Path2Models BMID000000142298: D-Arginine and D-ornithine metabolism
Organism: Bordetella bronchiseptica (strain MO149)
3 reactions and 2 genes.
The model assigns no subsystems; reactions are grouped by the KEGG pathway of their KEGG reaction, so a group may be only a fragment of its pathway. Arrows are two-way because the pipeline did not curate directions.

- D-argininium(1+) + a 2-oxocarboxylate <-> 5-guanidino-2-oxopentanoate + a D-amino acid in the intracellular. D-Arginine:2-oxoglutarate aminotransferase (EC 2.6.1.21), encoded by BN115_0158 or BN115_0319.
- D-ornithinium(1+) + a 2-oxocarboxylate <-> 5-amino-2-oxopentanoic acid zwitterion + a D-amino acid in the intracellular. D-Ornithine:2-oxoglutarate aminotransferase (EC 2.6.1.21), encoded by BN115_0158 or BN115_0319.
- NH4(+) + 5-amino-2-oxopentanoic acid zwitterion + hydrogen peroxide <-> D-ornithinium(1+) + H2O + dioxygen in the intracellular. D-Ornithine:oxygen oxidoreductase (deaminating) (EC 1.4.3.3), encoded by BN115_0158 or BN115_0319.

Genes: BN115_0158, BN115_0319